1-butanol autotrophic biosynthesis (engineered) in Ectocarpus
Subsystem of 16bestgem Ectocarpus sp7, a genome-scale metabolic model of Ectocarpus. It holds 5 reactions and 37 genes.

- 2-phospho-D-glycerate ⇌ phosphoenolpyruvate + H2O in the cytosol. 2-Phospho-D-glycerate hydro-lyase, encoded by (Ec_14_005400_1) or (Ec_26_004120_1) or (Ec_27_004000_1) or (Ec_18_002130_1).
- H+ + phosphoenolpyruvate + ADP → pyruvate + ATP in the cytosol. ATP:pyruvate O2-phosphotransferase, encoded by (Ec_26_004170_1) or (Ec_12_007300_1) or (Ec_06_006860_1) or (Ec_12_000950_1) or (Ec_27_000840_1).
- pyruvate + NAD+ + CoA → acetyl-CoA + CO2 + NADH in the cytosol. pyruvate dehydrogenase (NAD+), encoded by (Ec_27_000530_1) or (Ec_18_003420_1) or (Ec_16_002130_1) or (Ec_01_010535_1) or (Ec_25_000140_2 and Ec_25_000140_1).
- 2-phospho-D-glycerate ⇌ 3-phospho-D-glycerate in the cytosol. 2-Phospho-D-glycerate 2,3-phosphomutase, encoded by (Ec_03_002160_1 and Ec_03_002170_1) or (Ec_07_005900_1 and Ec_07_005900_2 and Ec_11_001540_1) or (Ec_06_009930_1) or (Ec_06_001760_1) or (Ec_07_005900_1 and Ec_07_005900_2) or (Ec_22_003570_1) or (Ec_27_000330_1) or (Ec_25_002560_1) or (Ec_21_002400_1) or (Ec_01_000980_1).
- 3-phospho-D-glycerate + ATP ⇌ 3-phospho-D-glyceroyl phosphate + ADP in the cytosol. ATP:3-phospho-D-glycerate 1-phosphotransferase, encoded by (Ec_01_001350_1) or (Ec_14_000760_1) or (Ec_08_002400_1) or (Ec_21_004220_1) or (Ec_09_003390_1) or (Ec_16_003950_1) or (Ec_01_008520_1) or (Ec_21_005710_1) or (Ec_01_001350_1 and Ec_21_005710_1) or (Ec_08_002400_1 and Ec_12_004530_1 and Ec_12_004550_1).

Genes: Ec_14_005400_1, Ec_26_004120_1, Ec_27_004000_1, Ec_18_002130_1, Ec_03_002160_1, Ec_03_002170_1, Ec_07_005900_1, Ec_07_005900_2, Ec_11_001540_1, Ec_06_009930_1, Ec_06_001760_1, Ec_22_003570_1, Ec_27_000330_1, Ec_25_002560_1, Ec_21_002400_1, Ec_01_000980_1, Ec_26_004170_1, Ec_12_007300_1, Ec_06_006860_1, Ec_12_000950_1, Ec_27_000840_1, Ec_01_001350_1, Ec_14_000760_1, Ec_08_002400_1, Ec_21_004220_1, Ec_09_003390_1, Ec_16_003950_1, Ec_01_008520_1, Ec_21_005710_1, Ec_12_004530_1, Ec_12_004550_1, Ec_27_000530_1, Ec_18_003420_1, Ec_16_002130_1, Ec_01_010535_1, Ec_25_000140_2, Ec_25_000140_1